1308.1128 (emmamglass/ProbioticsAndWomensHealth): Pyrimidine metabolism
Organism: Streptococcus thermophilus
65 reactions and 63 genes.
The model file names no subsystems; reactions are grouped by the subsystem or pathway that their identifiers have in BiGG, VMH, KEGG or MetaCyc, so a group may be only a fragment of its pathway.
Identifiers like stl:stu0979 are KEGG genes, often of other species, which seem to stand in for this genome's matching genes.

- dCMP + H2O → Deoxycytidine + Phosphate in the cytosol. 5'-Nucleotidase (Dcmp) (EC 3.1.3.-, 3.1.3.5), encoded by stl:stu0979 or paee:R70331_06225 or llm:llmg_0192 or bih:BIP78_1623 or seqi:A6J79_08225 or ssr:SALIVB_1016.
- H2O + H+ + Deoxycytidine ⇌ NH3 + Deoxyuridine in the cytosol. Deoxycytidine aminohydrolase (EC 3.5.4.14, 3.5.4.5), encoded by stc:str0807 or sagp:V193_04415 or sip:N597_01775.
- Phosphate + Deoxyuridine ⇌ Uracil + deoxyribose-1-phosphate in the cytosol. deoxyuridine:orthophosphate 2-deoxy-D-ribosyltransferase (EC 2.4.2.1, 2.4.2.23, 2.4.2.3), encoded by stc:str0804 or sths:AVT04_09230 or glo:Glov_2578 or stc:str0803 or sths:AVT04_09245 or stc:str0802 or stc:str0801 or spoa:EQM13_03920.
- Phosphate + Uridine ⇌ Ribose 1-phosphate + Uracil in the cytosol. Uridine:Phosphate Alpha-D-Ribosyltransferase (EC 2.4.2.2, 2.4.2.3), encoded by stc:str0804 or glo:Glov_2578 or stc:str0803 or stc:str0802 or stc:str0801 or spoa:EQM13_03920.
- Uracil + PRPP → PPi + H+ + UMP in the cytosol. UMP diphosphorylase (EC 2.4.2.9), encoded by stc:str0355 or stc:str0523.
- UMP + H2O → Uridine + Phosphate in the cytosol. Rxnqt-4150 (EC 3.1.3.5), encoded by stl:stu0979 or paee:R70331_06225 or llm:llmg_0192 or bih:BIP78_1623 or seqi:A6J79_08225 or ssr:SALIVB_1016.
- H2O + H+ + Cytidine ⇌ NH3 + Uridine in the cytosol. Cytidine Deaminase (EC 3.5.4.5), encoded by stc:str0807 or sagp:V193_04415 or sip:N597_01775.
- ITP + Uridine ⇌ H+ + IDP + UMP in the cytosol. ITP:uridine 5'-phosphotransferase (EC 2.7.1.48), encoded by lwa:SAMEA4504053_2051 or stc:str1260.
- ITP + Cytidine ⇌ CMP + H+ + IDP in the cytosol. ITP:cytidine 5'-phosphotransferase (EC 2.7.1.48), encoded by lwa:SAMEA4504053_2051 or stc:str1260.
- ATP + H+ + UMP ⇌ ADP + UDP in the cytosol. Ump Kinase (EC 2.7.4.14, 2.7.4.22, 2.7.4.4), encoded by stc:str0438 or stc:str1135.
- Uridine + dUTP ⇌ H+ + UMP + dUDP in the cytosol. dUTP:uridine 5'-phosphotransferase (EC 2.7.1.48), encoded by lwa:SAMEA4504053_2051 or stc:str1260.
- dGTP + Uridine ⇌ H+ + UMP + dGDP in the cytosol. dGTP:uridine 5'-phosphotransferase (EC 2.7.1.48), encoded by lwa:SAMEA4504053_2051 or stc:str1260.
- GTP + Uridine ⇌ GDP + H+ + UMP in the cytosol. GTP:uridine 5'-phosphotransferase (EC 2.7.1.48), encoded by lwa:SAMEA4504053_2051 or stc:str1260.
- UTP + Uridine ⇌ UDP + H+ + UMP in the cytosol. UTP:uridine 5'-phosphotransferase (EC 2.7.1.48), encoded by lwa:SAMEA4504053_2051 or stc:str1260.
- Uridine + dCTP ⇌ H+ + UMP + dCDP in the cytosol. dCTP:uridine 5'-phosphotransferase (EC 2.7.1.48), encoded by lwa:SAMEA4504053_2051 or stc:str1260.
- Uridine + TTP ⇌ H+ + UMP + dTDP in the cytosol. dTTP:uridine 5'-phosphotransferase (EC 2.7.1.48), encoded by lwa:SAMEA4504053_2051 or stc:str1260.
- ATP + Uridine ⇌ ADP + H+ + UMP in the cytosol. ATP:uridine 5'-phosphotransferase (EC 2.7.1.48), encoded by lwa:SAMEA4504053_2051 or stc:str1260.
- dATP + Uridine ⇌ H+ + UMP + dADP in the cytosol. dATP:uridine 5'-phosphotransferase (EC 2.7.1.48), encoded by lwa:SAMEA4504053_2051 or stc:str1260.
- dATP + Cytidine ⇌ CMP + H+ + dADP in the cytosol. dATP:cytidine 5'-phosphotransferase (EC 2.7.1.48), encoded by lwa:SAMEA4504053_2051 or stc:str1260.
- dTDP + ATP ⇌ ADP + TTP in the cytosol. Dtdp Phosphotransferase (EC 2.7.4.6), encoded by stc:str0906.
- TTP + Cytidine ⇌ CMP + H+ + dTDP in the cytosol. dTTP:cytidine 5'-phosphotransferase (EC 2.7.1.48), encoded by lwa:SAMEA4504053_2051 or stc:str1260.
- ATP + H+ + dTMP ⇌ ADP + dTDP in the cytosol. Thymidylate Kinase (EC 2.7.4.12, 2.7.4.13, 2.7.4.9), encoded by stc:str0489.
- CDP + trdrd ⇌ dCDP + H2O + trdox in the cytosol. 2'-Deoxycytidine diphosphate:oxidized-thioredoxin 2'-oxidoreductase (EC 1.17.4.1), encoded by abi:Aboo_1160 or marh:Mia14_0568 or jpo:G7058_09485 or stc:str1271 or stc:str1270.
- ATP + H+ + dCMP ⇌ ADP + dCDP in the cytosol. Cytidylate Kinase (EC 2.7.4.14, 2.7.4.25), encoded by stc:str1135.
- ATP + dCDP ⇌ dCTP + ADP in the cytosol. Dcdp Phosphotransferase (EC 2.7.4.6), encoded by stc:str0906.
- dCTP + Cytidine ⇌ CMP + H+ + dCDP in the cytosol. dCTP:cytidine 5'-phosphotransferase (EC 2.7.1.48), encoded by lwa:SAMEA4504053_2051 or stc:str1260.
- trdrd + UDP ⇌ dUDP + trdox + H2O in the cytosol. 2'-Deoxyuridine 5'-diphosphate:oxidized-thioredoxin (EC 1.17.4.1), encoded by abi:Aboo_1160 or marh:Mia14_0568 or jpo:G7058_09485 or stc:str1271 or stc:str1270.
- ATP + dUDP ⇌ ADP + dUTP in the cytosol. Dudp Phosphotransferase (EC 2.7.4.6), encoded by stc:str0906.
- dUTP + H2O → PPi + 2 H+ + dUMP in the cytosol. Dutp Pyrophosphatase (EC 3.6.1.19, 3.6.1.23), encoded by ntr:B0W44_04475 or stc:str1824 or aaxa:NCTC10138_00612 or stl:stu0256.
- dUMP + H2O → Deoxyuridine + Phosphate in the cytosol. 5'-Nucleotidase (Dump) (EC 3.1.3.5), encoded by stl:stu0979 or paee:R70331_06225 or llm:llmg_0192 or bih:BIP78_1623 or seqi:A6J79_08225 or ssr:SALIVB_1016.
- ATP + Deoxyuridine ⇌ ADP + H+ + dUMP in the cytosol. ATP:deoxyuridine 5'-phosphotransferase (EC 2.7.1.21), encoded by stl:stu0751.
- H2O + H+ + dCMP ⇌ NH3 + dUMP in the cytosol. Dcmp Aminohydrolase (EC 3.5.4.12), encoded by ste:STER_1716.
- 5-10-Methylenetetrahydrofolate + dUMP → dTMP + Dihydrofolate in the cytosol. 5,10-Methylenetetrahydrofolate:dUMP C-methyltransferase (EC 2.1.1.45), encoded by ste:STER_0622.
- dTMP + H2O → Thymidine + Phosphate in the cytosol. 5'-nucleotidase (dTMP) (EC 3.1.3.35, 3.1.3.5), encoded by stl:stu0979 or paee:R70331_06225 or llm:llmg_0192 or bih:BIP78_1623 or seqi:A6J79_08225 or ssr:SALIVB_1016.
- Phosphate + Thymidine ⇌ deoxyribose-1-phosphate + Thymine in the cytosol. Thymidine:Phosphate Deoxy-Alpha-D-Ribosyltransferase (EC 2.4.2.2, 2.4.2.4), encoded by stc:str0804 or stc:str0803 or stc:str0802 or stc:str0801.
- Thymidine + ATP ⇌ dTMP + ADP + H+ in the cytosol. ATP:thymidine 5'-phosphotransferase (EC 2.7.1.21), encoded by stl:stu0751.
- ATP + H+ + dUMP ⇌ ADP + dUDP in the cytosol. ATP:dUMP phosphotransferase (EC 2.7.4.4, 2.7.4.9), encoded by stc:str0489.
- dUTP + Cytidine ⇌ CMP + H+ + dUDP in the cytosol. dUTP:cytidine 5'-phosphotransferase (EC 2.7.1.48), encoded by lwa:SAMEA4504053_2051 or stc:str1260.
- NADPH + H+ + trdox ⇌ NADP + trdrd in the cytosol. Thioredoxin Reductase (Nadph) (EC 1.6.4.5, 1.8.1.9), encoded by stc:str1650 or hcv:FTV88_2844 or pasa:BAOM_2122 or psea:WY02_20025 or sphz:E3D81_00260 or bprc:D521_1445 or goq:ACH46_10195.
- dGTP + Cytidine ⇌ CMP + H+ + dGDP in the cytosol. dGTP:cytidine 5'-phosphotransferase (EC 2.7.1.48), encoded by lwa:SAMEA4504053_2051 or stc:str1260.
- Cytosine + Ribose 1-phosphate → Phosphate + Cytidine in the cytosol. Cytidine:orthophosphate alpha-D-ribosyltransferase (EC 2.4.2.2), encoded by stc:str0804 or stc:str0803 or stc:str0802 or stc:str0801.
- UTP + Cytidine ⇌ UDP + CMP + H+ in the cytosol. UTP:cytidine 5'-phosphotransferase (EC 2.7.1.48), encoded by lwa:SAMEA4504053_2051 or stc:str1260.
- ATP + Cytidine ⇌ ADP + CMP + H+ in the cytosol. ATP:cytidine 5'-phosphotransferase (EC 2.7.1.-, 2.7.1.213, 2.7.1.48), encoded by lwa:SAMEA4504053_2051 or stc:str1260.
- GTP + Cytidine ⇌ GDP + CMP + H+ in the cytosol. GTP:cytidine 5'-phosphotransferase (EC 2.7.1.-, 2.7.1.48), encoded by lwa:SAMEA4504053_2051 or stc:str1260.
- CMP + H2O → Cytidine + Phosphate in the cytosol. Cytidine-5'-Monophosphate Phosphohydrolase (EC 3.1.3.5, 3.1.3.91), encoded by stl:stu0979 or paee:R70331_06225 or llm:llmg_0192 or bih:BIP78_1623 or seqi:A6J79_08225 or ssr:SALIVB_1016.
- 2',3'-Cyclic UMP + H2O ⇌ 3'-UMP + H+ in the cytosol. 2',3'-Cyclic UMP 3'-nucleotidohydrolase (EC 3.1.4.16), encoded by stl:stu0139 or stl:stu0142 or stc:str0142 or seqi:A6J79_08225 or stl:stu0141 or ssr:SALIVB_1016 or stl:stu0140.
- H2O + 3'-UMP → Phosphate + Uridine in the cytosol. 3'-nucleotidase (3'-UMP) (EC 3.1.3.6), encoded by stl:stu0139 or stl:stu0142 or stc:str0142 or seqi:A6J79_08225 or stl:stu0141 or ssr:SALIVB_1016 or stl:stu0140.
- 2',3'-Cyclic CMP + H2O ⇌ 3'-CMP + H+ in the cytosol. 2',3'-Cyclic CMP 3'-nucleotidohydrolase (EC 3.1.4.16), encoded by stl:stu0139 or stl:stu0142 or stc:str0142 or seqi:A6J79_08225 or stl:stu0141 or ssr:SALIVB_1016 or stl:stu0140.
- H2O + 3'-CMP → Phosphate + Cytidine in the cytosol. 3'-nucleotidase (3'-cMP) (EC 3.1.3.6), encoded by stl:stu0139 or stl:stu0142 or stc:str0142 or seqi:A6J79_08225 or stl:stu0141 or ssr:SALIVB_1016 or stl:stu0140.
- H2CO3 + H2O + 2 ATP + L-Glutamine → 2 ADP + Phosphate + L-Glutamate + 2 H+ + Carbamoylphosphate in the cytosol. CARBPSYN-RXN (EC 6.3.5.5), encoded by haxi:HAALTHF_04080n or stc:str0526 or stc:str0527.
- L-Aspartate + Carbamoylphosphate → N-Carbamoyl-L-aspartate + Phosphate + H+ in the cytosol. ASPCARBTRANS-RXN (EC 2.1.3.2), encoded by stc:str0525.
- H+ + N-Carbamoyl-L-aspartate ⇌ H2O + S-Dihydroorotate in the cytosol. Dihydroorotase (EC 3.5.2.3), encoded by stc:str1054.
- O2 + S-Dihydroorotate → H2O2 + Orotate in the cytosol. Dihydroorotate Dehydrogenase (Ambiguous) (EC 1.3.3.1, 1.3.98.1), encoded by ste:STER_1173.
- Orotidylic acid + PPi + H+ ⇌ PRPP + Orotate in the cytosol. OPRT (EC 2.4.2.10), encoded by stc:str0968.
- NAD + S-Dihydroorotate ⇌ NADH + H+ + Orotate in the cytosol. (S)-Dihydroorotate:Nad+ Oxidoreductase (EC 1.3.1.14, 1.3.3.2), encoded by cki:Calkr_1374 or stl:stu0955.
- ATP + CMP + H+ ⇌ ADP + CDP in the cytosol. Cytidylate Kinase (EC 2.7.4.14, 2.7.4.25), encoded by stc:str1135.
- ATP + CDP ⇌ ADP + CTP in the cytosol. ATP:CDP phosphotransferase (EC 2.7.4.6), encoded by stc:str0906.
- ATP + UDP ⇌ UTP + ADP in the cytosol. ATP:UDP phosphotransferase (EC 2.7.4.6), encoded by stc:str0906.
- H2O + ATP + L-Glutamine + UTP → ADP + Phosphate + L-Glutamate + CTP + 2 H+ in the cytosol. CTP synthase (EC 6.3.4.2), encoded by stl:stu0134.
- ATP + NH3 + UTP → ADP + Phosphate + CTP + 2 H+ in the cytosol. Utp:Ammonia Ligase (Adp-Forming) (EC 6.3.4.2), encoded by stl:stu0134.
- 2'-Deoxy-5-hydroxymethylcytidine-5'-diphosphate + ATP ⇌ 2'-Deoxy-5-hydroxymethylcytidine-5'-triphosphate + ADP in the cytosol. Atp:2'-Deoxy-5-Hydroxymethylcytidine-5'-Diphosphate Phosphotransferase (EC 2.7.4.6), encoded by stc:str0906.
- (2Z)-3-aminoprop-2-enoate + H2O + H+ ⇌ 3-Oxopropanoate + NH3 in the cytosol. R09983 (EC 3.5.1.-), encoded by aht:ANTHELSMS3_02577.
- Hydracrylic acid + NADP ⇌ NADPH + H+ + 3-Oxopropanoate in the cytosol. 3-Hydroxypropionate:Nadp+ Oxidoreductase (EC 1.1.1.-, 1.1.1.298), encoded by sths:AVT04_01410.
- UppppU + H2O → UTP + H+ + UMP in the cytosol. P1,P4-Bis(5'-Uridyl)-Tetraphosphate Uridylohydrolase (EC 3.6.1.17), encoded by abi:Aboo_0905.
- H+ + Orotidylic acid → CO2 + UMP in the cytosol. ODCase (EC 4.1.1.23), encoded by stl:stu0967.